Path2Models BMID000000142586: Aminoacyl-tRNA biosynthesis
Organism: Brucella melitensis (strain M28)
22 reactions and 27 genes.
The model assigns no subsystems; reactions are grouped by the KEGG pathway of their KEGG reaction, so a group may be only a fragment of its pathway. Arrows are two-way because the pipeline did not curate directions.

1. 10-Formyltetrahydrofolate:L-methionyl-tRNA N-formyltransferase, EC 2.1.2.9
   (6S)-5,6,7,8-tetrahydrofolate + N-formylmethionyl-tRNA(fMet) <=> 10-formyltetrahydrofolate(2-) + Met-tRNA(Met)  (intracellular)
   Genes: BM28_B1011

2. L-Methionine:tRNAMet ligase (AMP-forming), EC 6.1.1.10
   H(+) + diphosphate(3-) + AMP + Met-tRNA(Met) <=> ATP + L-methionine zwitterion + tRNA(Met)  (intracellular)
   Genes: BM28_A1005

3. L-Cysteine:tRNA(Cys) ligase (AMP-forming), EC 6.1.1.16
   H(+) + ATP + L-cysteine zwitterion + tRNA(Cys) <=> diphosphate(3-) + AMP + L-cysteinyl-tRNA(Cys)  (intracellular)
   Genes: BM28_A0686

4. L-glutamate:tRNA(Glu) ligase (AMP-forming), EC 6.1.1.17, 6.1.1.24
   ATP + L-glutamate + tRNA(Glu) <=> diphosphate(3-) + AMP + L-glutamyl-tRNA(Glu)  (intracellular)
   Genes: BM28_A1025 or BM28_A1155

5. Glu-tRNA(Gln):L-glutamine amido-ligase(ADP-forming), EC 6.3.5.7
   H2O + ATP + L-glutamine zwitterion + L-glutamyl-tRNA(Glu) <=> 2 H(+) + ADP + L-glutamate + Gln-tRNA(Gln) + phosphate  (intracellular)
   Genes: BM28_A0587 or BM28_A0909 or BM28_B0566 or BM28_B0567 or BM28_B0985

6. Asp-tRNA(Asn):L-glutamine amido-ligase (ADP-forming), EC 6.3.5.6
   H2O + ATP + L-glutamine zwitterion + L-aspartyl-tRNA(Asn) <=> 2 H(+) + ADP + L-glutamate + Asn-tRNA(Asn) + phosphate  (intracellular)
   Genes: BM28_A0587 or BM28_A0909 or BM28_B0566 or BM28_B0567 or BM28_B0985

7. L-Isoleucine:tRNA(Ile) ligase (AMP-forming), EC 6.1.1.5
   H(+) + diphosphate(3-) + AMP + L-isoleucyl-tRNA(Ile) <=> L-isoleucine zwitterion + ATP + tRNA(Ile)  (intracellular)
   Genes: BM28_B0195

8. L-Histidine:tRNA(His) ligase (AMP-forming), EC 6.1.1.21
   H(+) + diphosphate(3-) + AMP + L-histidyl-tRNA(His) <=> L-histidine zwitterion + ATP + tRNA(His)  (intracellular)
   Genes: BM28_B0183

9. L-Phenylalanine:tRNA(Ala) ligase (AMP-forming), EC 6.1.1.20
   H(+) + diphosphate(3-) + AMP + L-phenylalanyl-tRNA(Phe) <=> ATP + tRNA(Phe) + L-phenylalanine  (intracellular)
   Genes: BM28_A2110 or BM28_A2111

10. L-Arginine:tRNA(Arg) ligase (AMP-forming), EC 6.1.1.19
   2 H(+) + diphosphate(3-) + AMP + Arg-tRNA(Arg) <=> ATP + L-argininium(1+) + tRNA(Arg)  (intracellular)
   Genes: BM28_A0884

11. glycine:tRNA(Gly) ligase (AMP-forming), EC 6.1.1.14
   H(+) + diphosphate(3-) + AMP + glycyl-tRNA(Gly) <=> glycine + ATP + tRNA(Gly)  (intracellular)
   Genes: BM28_A0426 or BM28_A0427

12. L-Aspartate:tRNA(Asp) ligase (AMP-forming), EC 6.1.1.12, 6.1.1.23
   ATP + L-aspartate(1-) + tRNA(Asp) <=> diphosphate(3-) + AMP + L-aspartyl-tRNA(Asn)  (intracellular)
   Genes: BM28_A0763

13. L-Serine:tRNA(Ser) ligase (AMP-forming), EC 6.1.1.11
   H(+) + diphosphate(3-) + AMP + L-seryl-tRNA(Ser) <=> ATP + L-serine + tRNA(Ser)  (intracellular)
   Genes: BM28_A0892

14. L-serine:tRNASec ligase (AMP-forming), EC 6.1.1.11
   H(+) + ATP + L-serine + tRNA(Sec) <=> diphosphate(3-) + AMP + L-seryl-tRNA(Sec)  (intracellular)
   Genes: BM28_A0892

15. L-Valine:tRNAVal ligase (AMP-forming), EC 6.1.1.9
   H(+) + diphosphate(3-) + AMP + L-valyl-tRNA(Val) <=> L-valine zwitterion + ATP + tRNA(Val)  (intracellular)
   Genes: BM28_A0960

16. L-Alanine:tRNA(Ala) ligase (AMP-forming), EC 6.1.1.7
   H(+) + diphosphate(3-) + AMP + Ala-tRNA(Ala) <=> ATP + L-alanine zwitterion + tRNA(Ala)  (intracellular)
   Genes: BM28_A1210

17. L-Lysine:tRNALys ligase (AMP-forming), EC 6.1.1.6
   H(+) + ATP + L-lysinium(1+) + MNXM95609 <=> diphosphate(3-) + AMP + L-lysyl-tRNA(Lys)  (intracellular)
   Genes: BM28_B0758

18. L-Leucine:tRNA(Leu) ligase (AMP-forming), EC 6.1.1.4
   H(+) + diphosphate(3-) + AMP + Leu-tRNA(Leu) <=> L-leucine zwitterion + ATP + tRNA(Leu)  (intracellular)
   Genes: BM28_A1799

19. L-Threonine:tRNA(Thr) ligase (AMP-forming), EC 6.1.1.3
   H(+) + diphosphate(3-) + AMP + L-threonyl-tRNA(Thr) <=> L-threonine zwitterion + ATP + tRNA(Thr)  (intracellular)
   Genes: BM28_A1081

20. L-Tryptophan -tRNA(Trp) ligase (AMP-forming), EC 6.1.1.2
   H(+) + diphosphate(3-) + AMP + L-tryptophyl-tRNA(Trp) <=> ATP + tRNA(Trp) + L-tryptophan zwitterion  (intracellular)
   Genes: BM28_A0152

21. L-Tyrosine:tRNA(Tyr) ligase (AMP-forming), EC 6.1.1.1
   H(+) + diphosphate(3-) + AMP + L-tyrosyl-tRNA(Tyr) <=> ATP + L-tyrosine zwitterion + tRNA(Tyr)  (intracellular)
   Genes: BM28_A0940

22. L-proline:tRNA(Pro) ligase (AMP-forming), EC 6.1.1.15
   H(+) + diphosphate(3-) + AMP + L-prolyl-tRNA(Pro) <=> L-proline + ATP + tRNA(Pro)  (intracellular)
   Genes: BM28_A0833